One subsystem of L_lactis_NZ9000 (DriesClose/Validation-PaRMMoSaHN), a genome-scale metabolic model of an organism or community that the file does not name: 3 reactions and 2 genes.

1. Formate:tetrahydrofolate ligase (ADP-forming), EC 6.3.4.3
   ATP + Formate + Tetrahydrofolate -> Phosphate + ADP + 10-Formyltetrahydrofolate  (cytosol)
   Genes: KDHFCO_08270
   KEGG R00943; MetaNetX MNXR99672

2. 5,10-Methenyltetrahydrofolate 5-hydrolase(decyclizing), EC 3.5.4.9
   H2O + 5-10-Methenyltetrahydrofolate <-> H+ + 10-Formyltetrahydrofolate  (cytosol)
   Genes: KDHFCO_08795
   KEGG R01655; MetaNetX MNXR101748

3. 5,10-methylenetetrahydrofolate:NADP+ oxidoreductase, EC 1.5.1.5
   NADP + 5-10-Methylenetetrahydrofolate <-> NADPH + 5-10-Methenyltetrahydrofolate  (cytosol)
   Genes: KDHFCO_08795
   KEGG R01220; MetaNetX MNXR101749

Subsystem: formate assimilation into 5,10-methylenetetrahydrofolate